Two-component system - Brucella suis ZW046
KEGG pathway bsg02020
Organism: Brucella suis ZW046 (Prokaryotes > Bacteria > Alphaproteobacteria > Brucella)
Genes are placed on KEGG's reference pathway by orthology. The organism may not use every step.
Class: Environmental Information Processing > Signal transduction

## Interactions and regulation (reference wiring, genes placed by orthology)
  Key: -> activation, -| inhibition, => induced expression, =| repressed expression, --- binding, -+- dissociation, ..> indirect effect, -/- lost interaction, ... state change.
  Orthophosphate is linked to IY72_01325 [phoR] (relation type not given)
  IY72_01325 [phoR] -> IY72_10545 [phoB] (phosphorylation)
  IY72_10545 [phoB] => IY72_05690 [ALP]
  Potassium cation is linked to IY72_07215 [envZ] (relation type not given)
  IY72_07215 [envZ] -> IY72_07210 [ompR] (phosphorylation)
  IY72_00580 [glnD] -> IY72_04735 [glnB]
  IY72_04735 [glnB] -> IY72_05300 [glnL]
  IY72_05300 [glnL] -> IY72_05295 [glnG] (phosphorylation)
  IY72_05295 [glnG] => glnA/IY72_14795 [glnA]/IY72_14635 [glnA]
  Nitrogen is linked to IY72_05300 [glnL] and IY72_05290 [ntrY] (relation type not given)
  IY72_05290 [ntrY] -> IY72_05285 [ntrX] (phosphorylation)
  IY72_10300 [chvG] -> IY72_10295 [chvI] (phosphorylation)
  IY72_02675 [divJ] -> pleD; IY72_13670 [divK] (phosphorylation)
  IY72_13670 [divK] -> IY72_02875 [pleC]
  IY72_13670 [divK] -| IY72_04895 [cckA] (indirect effect)
  IY72_02875 [pleC] -> pleD (phosphorylation)
  pleD is linked to 3',5'-Cyclic diGMP (relation type not given)
  IY72_00525 [regB] -> IY72_00540 [regA] (phosphorylation)
  IY72_00540 [regA] => IY72_00080 [CYC]/IY72_11475 [CYC]/IY72_09695 [CYC]; IY72_07315 [UQCRFS1]; IY72_07310 [CYTB]; IY72_07305 [CYC1]; IY72_01630 [ccoN]; IY72_01625 [ccoO]; IY72_01620 [ccoQ]; IY72_01615 [ccoP]; IY72_13150 [cydA]; IY72_13155 [cydB]; IY72_13160 [cydX]

## Genes
  IY72_01325: histidine kinase [K07636; EC 2.7.13.3]
  IY72_10545: chemotaxis protein CheY [K07657]
  IY72_05690: alkaline phosphatase [K01077; EC 3.1.3.1]
  IY72_10520: phosphonate ABC transporter substrate-binding protein [K02040]
  IY72_07215: ATPase [K07638; EC 2.7.13.3]
  IY72_07210: chemotaxis protein CheY [K07659]
  IY72_02850: serine peptidase [K04771; EC 3.4.21.107]
  IY72_06620: serine protease [K04771; EC 3.4.21.107]
  IY72_15050: hemolysin secretion protein D [K07799]
  IY72_16765: flagellin [K02406]
  IY72_11270: flagellar motor protein MotA [K02556]
  IY72_03665: heme A synthase [K02259; EC 1.17.99.9]
  IY72_10750: chromosomal replication initiation protein [K02313]
  IY72_13535: lysylphosphatidylglycerol synthetase [K14205; EC 2.3.2.3]
  IY72_10300: histidine kinase [K14980; EC 2.7.13.3]
  IY72_10295: transcriptional regulator [K14981]
  IY72_11450: aldolase [K01644; EC 4.1.3.34]
  IY72_09670: aldolase [K01644; EC 4.1.3.34]
  IY72_01525: LuxR family transcriptional regulator [K07684]
  IY72_00580: protein-PII uridylyltransferase [K00990; EC 2.7.7.59]
  IY72_04735: nitrogen regulatory protein P-II 1 [K04751]
  IY72_05300: ATPase [K07708; EC 2.7.13.3]
  IY72_05295: chemotaxis protein CheY [K07712]
  glnA (IY72_04730): glutamine synthetase [K01915; EC 6.3.1.2]
  IY72_14795: glutamine synthetase [K01915; EC 6.3.1.2]
  IY72_14635: glutamine synthetase [K01915; EC 6.3.1.2]
  IY72_05290: ATPase [K13598; EC 2.7.13.3]
  IY72_05285: ATPase AAA [K13599]
  IY72_14935: acetyl-CoA acetyltransferase [K00626; EC 2.3.1.9]
  IY72_14095: acetyl-CoA acetyltransferase [K00626; EC 2.3.1.9]
  IY72_12865: acetyl-CoA acetyltransferase [K00626; EC 2.3.1.9]
  IY72_08455: acetyl-CoA acetyltransferase [K00626; EC 2.3.1.9]
  IY72_00650: RNA polymerase sigma54 factor [K03092]
  IY72_02875: histidine kinase [K07716; EC 2.7.13.3]
  pleD (IY72_13665): response regulator PleD [K02488; EC 2.7.7.65]
  IY72_02675: histidine kinase [K11357; EC 2.7.13.3]
  IY72_13670: chemotaxis protein CheY [K11443]
  IY72_04895: histidine kinase [K13587; EC 2.7.13.3]
  IY72_17235: MFS transporter [K13589]
  IY72_12315: glutaminase [K01425; EC 3.5.1.2]
  IY72_00525: ATPase [K15011; EC 2.7.13.3]
  IY72_00540: chemotaxis protein CheY [K15012]
  IY72_07315: ubiquinol-cytochrome C reductase [K00411; EC 7.1.1.8]
  IY72_07310: cytochrome B [K00412]
  IY72_07305: ribosomal protein P2 [K00413]
  IY72_00080: cysteine desulfurase [K08738]
  IY72_11475: cytochrome C [K08738]
  IY72_09695: cytochrome C [K08738]
  IY72_01630: peptidase S41 [K00404; EC 7.1.1.9]
  IY72_01625: peptidase S41 [K00405]
  IY72_01620: nitrogen fixation protein FixQ [K00407]
  IY72_01615: cytochrome Cbb3 [K00406]
  IY72_13150: cytochrome d terminal oxidase subunit 1 [K00425; EC 7.1.1.7]
  IY72_13155: cytochrome d ubiquinol oxidase subunit 2 [K00426; EC 7.1.1.7]
  IY72_13160: membrane protein [K00424; EC 7.1.1.7]
  IY72_04430: transporter [K12340]
  IY72_03650: sugar ABC transporter substrate-binding protein [K01991]
  IY72_12700: sugar ABC transporter substrate-binding protein [K01991]
